A KEGG organism pathway
Organism: Variovorax sp. PAMC 28711 (Prokaryotes > Bacteria > Betaproteobacteria > Variovorax)
Derived from the reference map by orthology, which does not show that the pathway is active here.

[Reaction sequence 1]
Step 1: 5-Phospho-alpha-D-ribose 1-diphosphate <=> 1-(5-Phospho-D-ribosyl)-ATP. 1-(5-Phospho-D-ribosyl)-ATP + Diphosphate <=> ATP + 5-Phospho-alpha-D-ribose 1-diphosphate (R01071, EC 2.4.2.17). Catalysed by ATP phosphoribosyltransferase: hisG (AX767_05515).
Step 2: 1-(5-Phospho-D-ribosyl)-ATP => Phosphoribosyl-AMP. 1-(5-Phospho-D-ribosyl)-ATP + H2O <=> Phosphoribosyl-AMP + Diphosphate (R04035, EC 3.6.1.31). Catalysed by phosphoribosyl-ATP pyrophosphohydrolase: AX767_05455.
Step 3: Phosphoribosyl-AMP => 5-(5-Phospho-D-ribosylaminoformimino)-1-(5-phosphoribosyl)-imidazole-4-carboxamide. Phosphoribosyl-AMP + H2O <=> 5-(5-Phospho-D-ribosylaminoformimino)-1-(5-phosphoribosyl)-imidazole-4-carboxamide (R04037, EC 3.5.4.19). Catalysed by phosphoribosyl-AMP cyclohydrolase: hisI (AX767_05460).
Step 4: 5-(5-Phospho-D-ribosylaminoformimino)-1-(5-phosphoribosyl)-imidazole-4-carboxamide <=> N-(5'-Phospho-D-1'-ribulosylformimino)-5-amino-1-(5''-phospho-D-ribosyl)-4-imidazolecarboxamide (R04640, EC 5.3.1.16). Catalysed by phosphoribosylformimino-5-aminoimidazole carboxamide ribotide isomerase: AX767_05475.
Step 5: N-(5'-Phospho-D-1'-ribulosylformimino)-5-amino-1-(5''-phospho-D-ribosyl)-4-imidazolecarboxamide => D-erythro-1-(Imidazol-4-yl)glycerol 3-phosphate. N-(5'-Phospho-D-1'-ribulosylformimino)-5-amino-1-(5''-phospho-D-ribosyl)-4-imidazolecarboxamide + L-Glutamine <=> D-erythro-1-(Imidazol-4-yl)glycerol 3-phosphate + 1-(5'-Phosphoribosyl)-5-amino-4-imidazolecarboxamide + L-Glutamate (R04558, EC 4.3.2.10). Catalysed by imidazole glycerol-phosphate synthase subunit HisF: AX767_05465; imidazole glycerol-phosphate synthase subunit HisH: hisH (AX767_05480).
Step 6: D-erythro-1-(Imidazol-4-yl)glycerol 3-phosphate => 3-(Imidazol-4-yl)-2-oxopropyl phosphate. D-erythro-1-(Imidazol-4-yl)glycerol 3-phosphate <=> 3-(Imidazol-4-yl)-2-oxopropyl phosphate + H2O (R03457, EC 4.2.1.19). Catalysed by imidazoleglycerol-phosphate dehydratase: AX767_05485.
Step 7: 3-(Imidazol-4-yl)-2-oxopropyl phosphate <=> L-Histidinol phosphate. L-Histidinol phosphate + 2-Oxoglutarate <=> 3-(Imidazol-4-yl)-2-oxopropyl phosphate + L-Glutamate (R03243, EC 2.6.1.9). Catalysed by histidinol-phosphate aminotransferase: AX767_05490, AX767_15550, AX767_18615.
Step 8: L-Histidinol phosphate => L-Histidinol. L-Histidinol phosphate + H2O <=> L-Histidinol + Orthophosphate (R03013, EC 3.1.3.15). Catalysed by histidinol-phosphatase: AX767_06295.
Step 9: L-Histidinol => L-Histidinal. L-Histidinol + NAD+ <=> L-Histidinal + NADH + H+ (R03012, EC 1.1.1.23). Catalysed by histidinol dehydrogenase: AX767_05510.
Step 10: L-Histidinal => L-Histidine. L-Histidinal + H2O + NAD+ <=> L-Histidine + NADH + H+ (R01163, EC 1.1.1.23). Catalysed by histidinol dehydrogenase: AX767_05510.

[Reaction sequence 2 (genes listed for only part of it)]
Step 1: L-Histidine => Urocanate. L-Histidine <=> Urocanate + Ammonia (R01168, EC 4.3.1.3). Catalysed by histidine ammonia-lyase: AX767_09950.
Step 2: Urocanate => 4-Imidazolone-5-propanoate. 4-Imidazolone-5-propanoate <=> Urocanate + H2O (R02914, EC 4.2.1.49). Catalysed by urocanate hydratase: AX767_09945.
Step 3: 4-Imidazolone-5-propanoate => N-Formimino-L-glutamate. 4-Imidazolone-5-propanoate + H2O <=> N-Formimino-L-glutamate (R02288, EC 3.5.2.7). Catalysed by imidazolonepropionase: AX767_09935.
Step 4: N-Formimino-L-glutamate => N-Formyl-L-glutamate. N-Formimino-L-glutamate + H2O <=> N-Formyl-L-glutamate + Ammonia (R02286, EC 3.5.3.13). Catalysed by formimidoylglutamate deiminase: AX767_09930.
Step 5: N-Formyl-L-glutamate => L-Glutamate. Reaction R00525. No gene is listed for this step.

[Further reactions]
Imidazole-4-acetaldehyde => Imidazole-4-acetate. Imidazole-4-acetaldehyde + NAD+ + H2O <=> Imidazole-4-acetate + NADH + H+ (R04065, EC 1.2.1.3). Catalysed by aldehyde dehydrogenase (NAD+): AX767_20780.

The pathway described above: Histidine metabolism - Variovorax sp. PAMC 28711
KEGG pathway vaa00340
Class: Metabolism > Amino acid metabolism

[Modules complete in this genome]
Histidine biosynthesis, PRPP => histidine (M00026)
